PHAs Metabolism in an organism or community that the file does not name
Subsystem of SRR9274595.asm1 (Gibbons-Lab/2021_microbiome_course_data), a genome-scale metabolic model of an organism or community that the file does not name. It holds 73 reactions and 1 gene.
The model file names no subsystems; reactions are grouped by the subsystem or pathway that their identifiers have in BiGG, VMH, KEGG or MetaCyc, so a group may be only a fragment of its pathway.

- 3 oxo 4Z decenoyl CoA + H+ + Nicotinamide adenine dinucleotide phosphate - reduced ⇌ 3 Hydroxy 4Z decenoyl CoA + Nicotinamide adenine dinucleotide phosphate in the cytosol. 3R  3 Hydroxyacyl CoANADP oxidoreductase, no gene assigned.
- 3 Hydroxy 4Z decenoyl CoA ⇌ 2 trans 4 cis decadienoyl CoA + H2O in the cytosol. 3 hydroxyacyl Coa dehydratase   R  3 hydroxy  4Z  decenyl CoA, no gene assigned.
- 3 Hydroxy 4Z decenoyl CoA + H2O → 3 Hydroxy 4Z decenic acid + Coenzyme A + H+ in the cytosol. R hydroxy phenyl acyl CoA thioesterase  C101, encoded by k141_60_48.
- 3 Hydroxy 4Z decenic acid + ATP + Coenzyme A → 3 Hydroxy 4Z decenoyl CoA + AMP + Diphosphate in the cytosol. R 3 Hydroxyacid Acyl CoA Synthetase  C101, no gene assigned.
- 3 oxo 5Z tetradecenyl CoA + H+ + Nicotinamide adenine dinucleotide phosphate - reduced ⇌ 3 hydroxy 5Z tetradecenyl CoA + Nicotinamide adenine dinucleotide phosphate in the cytosol. R  Hydroxyacyl CoANADP oxidoreductase, no gene assigned.
- 3 hydroxy 5Z tetradecenyl CoA ⇌ H2O + Trans cis tetradeca 2 5 dienoyl CoA in the cytosol. 3 hydroxyacyl Coa dehydratase   3R  3 hydroxy  5Z  tetradecenyl CoA, no gene assigned.
- 3 hydroxy 5Z tetradecenyl CoA + H2O → 3 hydroxy 5Z tetradecenic acid + Coenzyme A + H+ in the cytosol. R hydroxy acyl CoA thioesterase  C141, encoded by k141_60_48.
- 3 hydroxy 5Z tetradecenic acid + ATP + Coenzyme A → 3 hydroxy 5Z tetradecenyl CoA + AMP + Diphosphate in the cytosol. R 3 Hydroxyacid Acyl CoA Synthetase  C141, no gene assigned.
- 3 oxoheptanoyl CoA + H+ + Nicotinamide adenine dinucleotide phosphate - reduced ⇌ 3 Hydroxyheptanoyl CoA + Nicotinamide adenine dinucleotide phosphate in the cytosol. 3R  3 Hydroxyacyl CoANADP oxidoreductase, no gene assigned.
- 3 Hydroxyheptanoyl CoA ⇌ H2O + Hep 2 enoyl CoA in the cytosol. 3 hydroxyacyl Coa dehydratase   3R  3 hydroxyheptanoyl CoA, no gene assigned.
- 3 Hydroxyheptanoyl CoA + H2O → 3 hydroxyheptanoic acid + Coenzyme A + H+ in the cytosol. R hydroxy acyl CoA thioesterase  C70, encoded by k141_60_48.
- 3 hydroxyheptanoic acid + ATP + Coenzyme A → 3 Hydroxyheptanoyl CoA + AMP + Diphosphate in the cytosol. R 3 Hydroxyacid Acyl CoA Synthetase  C70, no gene assigned.
- 3 Oxononanoyl CoA + H+ + Nicotinamide adenine dinucleotide phosphate - reduced ⇌ 3 Hydroxynonanoyl CoA + Nicotinamide adenine dinucleotide phosphate in the cytosol. 3R  3 Hydroxyacyl CoANADP oxidoreductase, no gene assigned.
- 3 Hydroxynonanoyl CoA ⇌ H2O + Nona 2 enoyl CoA in the cytosol. 3 hydroxyacyl Coa dehydratase   3R  3 hydroxynonanoyl CoA, no gene assigned.
- 3 Hydroxynonanoyl CoA + H2O → 3 hydroxynonanoic acid + Coenzyme A + H+ in the cytosol. R hydroxy acyl CoA thioesterase  C90, encoded by k141_60_48.
- 3 hydroxynonanoic acid + ATP + Coenzyme A → 3 Hydroxynonanoyl CoA + AMP + Diphosphate in the cytosol. R 3 Hydroxyacid Acyl CoA Synthetase  C90, no gene assigned.
- 3 Oxophenyldecanoyl CoA + H+ + Nicotinamide adenine dinucleotide phosphate - reduced ⇌ 3 Hydroxyphenyldecanoyl CoA + Nicotinamide adenine dinucleotide phosphate in the cytosol. R  Hydroxyacyl CoANADP oxidoreductase, no gene assigned.
- 3 Hydroxyphenyldecanoyl CoA ⇌ H2O + Phenyl deca 2 enoyl CoA in the cytosol. 3 hydroxyacyl Coa dehydratase   3R  3 hydroxyphenyldecanoyl CoA, no gene assigned.
- 3 Hydroxyphenyldecanoyl CoA + H2O → 3 Hydroxy 10 phenyldecanoic acid + Coenzyme A + H+ in the cytosol. R hydroxy phenyl acyl CoA thioesterase  Phenyl C100, encoded by k141_60_48.
- 3 Hydroxy 10 phenyldecanoic acid + ATP + Coenzyme A → 3 Hydroxyphenyldecanoyl CoA + AMP + Diphosphate in the cytosol. R 3 Hydroxyacid Acyl CoA Synthetase  Phenyl C100, no gene assigned.
- 3 Oxophenylbutanoyl CoA + H+ + Nicotinamide adenine dinucleotide phosphate - reduced ⇌ 3 Hydroxyphenylbutanoyl CoA + Nicotinamide adenine dinucleotide phosphate in the cytosol. R  Hydroxyacyl CoANADP oxidoreductase, no gene assigned.
- 3 Hydroxyphenylbutanoyl CoA ⇌ H2O + 4 Phenyl but 2 enoyl CoA in the cytosol. 3 hydroxyacyl Coa dehydratase   3R  3 hydroxyphenylbutanoyl CoA, no gene assigned.
- 3 Hydroxyphenylbutanoyl CoA + H2O → 3 Hydroxyphenylbutanoic acid + Coenzyme A + H+ in the cytosol. R hydroxy phenyl acyl CoA thioesterase  Phenyl C40, encoded by k141_60_48.
- 3 Hydroxyphenylbutanoic acid + ATP + Coenzyme A → 3 Hydroxyphenylbutanoyl CoA + AMP + Diphosphate in the cytosol. R 3 Hydroxyacid Acyl CoA Synthetase  Phenyl C40, no gene assigned.
- 3 Oxophenylpentanoyl CoA + H+ + Nicotinamide adenine dinucleotide phosphate - reduced ⇌ 3 Hydroxyphenylpentanoyl CoA + Nicotinamide adenine dinucleotide phosphate in the cytosol. R  Hydroxyacyl CoANADP oxidoreductase, no gene assigned.
- 3 Hydroxyphenylpentanoyl CoA ⇌ H2O + Phenyl pent 2 enoyl CoA in the cytosol. 3 hydroxyacyl Coa dehydratase   3R  3 hydroxyphenylpentanoyl CoA, no gene assigned.
- 3 Hydroxyphenylpentanoyl CoA + H2O → 3 Hydroxy 5 phenylpentanoic acic + Coenzyme A + H+ in the cytosol. R hydroxy phenyl acyl CoA thioesterase  Phenyl C50, encoded by k141_60_48.
- 3 Hydroxy 5 phenylpentanoic acic + ATP + Coenzyme A → 3 Hydroxyphenylpentanoyl CoA + AMP + Diphosphate in the cytosol. R 3 Hydroxyacid Acyl CoA Synthetase  Phenyl C50, no gene assigned.
- 3 Oxophenylhexanoyl CoA + H+ + Nicotinamide adenine dinucleotide phosphate - reduced ⇌ 3 Hydroxyphenylhexanoyl CoA + Nicotinamide adenine dinucleotide phosphate in the cytosol. R  Hydroxyacyl CoANADP oxidoreductase, no gene assigned.
- 3 Hydroxyphenylhexanoyl CoA ⇌ H2O + Phenyl hexa 2 enoyl CoA in the cytosol. 3 hydroxyacyl Coa dehydratase   3R  3 hydroxyphenylhexanoyl CoA, no gene assigned.
- 3 Hydroxyphenylhexanoyl CoA + H2O → 3 Hydroxy 6 phenylhexanoic acid + Coenzyme A + H+ in the cytosol. R hydroxy phenyl acyl CoA thioesterase  Phenyl C60, encoded by k141_60_48.
- 3 Hydroxy 6 phenylhexanoic acid + ATP + Coenzyme A → 3 Hydroxyphenylhexanoyl CoA + AMP + Diphosphate in the cytosol. R 3 Hydroxyacid Acyl CoA Synthetase  Phenyl C60, no gene assigned.
- 3 Oxophenylheptanoyl CoA + H+ + Nicotinamide adenine dinucleotide phosphate - reduced ⇌ 3 Hydroxyphenylheptanoyl CoA + Nicotinamide adenine dinucleotide phosphate in the cytosol. R  Hydroxyacyl CoANADP oxidoreductase, no gene assigned.
- 3 Hydroxyphenylheptanoyl CoA ⇌ H2O + Phenyl hepta 2 enoyl CoA in the cytosol. 3 hydroxyacyl Coa dehydratase   3R  3 hydroxyphenylheptanoyl CoA, no gene assigned.
- 3 Hydroxyphenylheptanoyl CoA + H2O → 3 Hydroxy 7 phenylheptanoic acid + Coenzyme A + H+ in the cytosol. R hydroxy phenyl acyl CoA thioesterase  Phenyl C70, encoded by k141_60_48.
- 3 Hydroxy 7 phenylheptanoic acid + ATP + Coenzyme A → 3 Hydroxyphenylheptanoyl CoA + AMP + Diphosphate in the cytosol. R 3 Hydroxyacid Acyl CoA Synthetase  Phenyl C70, no gene assigned.
- 3 Oxophenyloctanoyl CoA + H+ + Nicotinamide adenine dinucleotide phosphate - reduced ⇌ 3 Hydroxyphenyloctanoyl CoA + Nicotinamide adenine dinucleotide phosphate in the cytosol. R  Hydroxyacyl CoANADP oxidoreductase, no gene assigned.
- 3 Hydroxyphenyloctanoyl CoA ⇌ H2O + Phenyl octa 2 enoyl CoA in the cytosol. 3 hydroxyacyl Coa dehydratase   3R  3 hydroxyphenyloctanoyl CoA, no gene assigned.
- 3 Hydroxyphenyloctanoyl CoA + H2O → 3 Hydroxy 8 phenyloctanoic acid + Coenzyme A + H+ in the cytosol. R hydroxy phenyl acyl CoA thioesterase  Phenyl C80, encoded by k141_60_48.
- 3 Hydroxy 8 phenyloctanoic acid + ATP + Coenzyme A → 3 Hydroxyphenyloctanoyl CoA + AMP + Diphosphate in the cytosol. R 3 Hydroxyacid Acyl CoA Synthetase  Phenyl C80, no gene assigned.
- 3 Oxophenylnonanoyl CoA + H+ + Nicotinamide adenine dinucleotide phosphate - reduced ⇌ 3 Hydroxyphenylnonanoyl CoA + Nicotinamide adenine dinucleotide phosphate in the cytosol. R  Hydroxyacyl CoANADP oxidoreductase, no gene assigned.
- 3 Hydroxyphenylnonanoyl CoA ⇌ H2O + Phenyl nona 2 enoyl CoA in the cytosol. 3 hydroxyacyl Coa dehydratase   3R  3 hydroxyphenylnonanoyl CoA, no gene assigned.
- 3 Hydroxyphenylnonanoyl CoA + H2O → 3 Hydroxy 9 phenylnonanoic acid + Coenzyme A + H+ in the cytosol. R hydroxy phenyl acyl CoA thioesterase  Phenyl C90, encoded by k141_60_48.
- 3 Hydroxy 9 phenylnonanoic acid + ATP + Coenzyme A → 3 Hydroxyphenylnonanoyl CoA + AMP + Diphosphate in the cytosol. R 3 Hydroxyacid Acyl CoA Synthetase  Phenyl C90, no gene assigned.
- 3 Oxo 6 acetylthiohexanoyl CoA + H+ + Nicotinamide adenine dinucleotide phosphate - reduced ⇌ 3 Hydroxy 6 acetylthiohexanoyl CoA + Nicotinamide adenine dinucleotide phosphate in the cytosol. R  Hydroxyacyl CoANADP oxidoreductase, no gene assigned.
- 3 Hydroxy 6 acetylthiohexanoyl CoA ⇌ 6 acetylthiohex 2 enoyl CoA + H2O in the cytosol. 3 hydroxyacyl Coa dehydratase   3R  3 hydroxy 6 acetylthiohexanoyl CoA, no gene assigned.
- 3 Hydroxy 6 acetylthiohexanoyl CoA + H2O → 3 Hydroxy 6acetylthiohexanoic acid + Coenzyme A + H+ in the cytosol. R hydroxy acetylthio acyl CoA thioesterase  Acetylthio C60, encoded by k141_60_48.
- 3 Hydroxy 6acetylthiohexanoic acid + ATP + Coenzyme A → 3 Hydroxy 6 acetylthiohexanoyl CoA + AMP + Diphosphate in the cytosol. R 3 Hydroxyacid Acyl CoA Synthetase  Acetylthio C60, no gene assigned.
- 3 hydroxydecanoic acid + ATP + Coenzyme A → (R)-Hydroxydecanoyl-CoA + AMP + Diphosphate in the cytosol. R 3 Hydroxyacid Acyl CoA Synthetase  C100, no gene assigned.
- (R)-Hydroxydecanoyl-CoA + H2O → 3 hydroxydecanoic acid + Coenzyme A + H+ in the cytosol. R hydroxy acyl CoA thioesterase  C100, encoded by k141_60_48.
- 3 Hydroxydodecanoic acid + ATP + Coenzyme A → (R)-3-Hydroxydodecanoyl-CoA + AMP + Diphosphate in the cytosol. R 3 Hydroxyacid Acyl CoA Synthetase  C120, no gene assigned.
- (R)-3-Hydroxydodecanoyl-CoA + H2O → 3 Hydroxydodecanoic acid + Coenzyme A + H+ in the cytosol. R hydroxy acyl CoA thioesterase  C120, encoded by k141_60_48.
- 3 Hydroxydodecanoic 5 en acid + ATP + Coenzyme A → (R)-Hydroxydodecanoyl-5-en-CoA + AMP + Diphosphate in the cytosol. R 3 Hydroxyacid Acyl CoA Synthetase  C121, no gene assigned.
- (R)-Hydroxydodecanoyl-5-en-CoA + H2O → 3 Hydroxydodecanoic 5 en acid + Coenzyme A + H+ in the cytosol. R hydroxy acyl CoA thioesterase  C121, encoded by k141_60_48.
- 3 Hydroxydodecanoic 6 en acid + ATP + Coenzyme A → 3 hydroxy 6Z dodedecenyl CoA + AMP + Diphosphate in the cytosol. R 3 Hydroxyacid Acyl CoA Synthetase  C121d6, no gene assigned.
- 3 hydroxy 6Z dodedecenyl CoA + H2O → 3 Hydroxydodecanoic 6 en acid + Coenzyme A + H+ in the cytosol. R hydroxy acyl CoA thioesterase  C121d6, encoded by k141_60_48.
- 3 Hydroxytetradecanoic acid + ATP + Coenzyme A → (R)-3-hydroxytetradecanoyl-coa + AMP + Diphosphate in the cytosol. R 3 Hydroxyacid Acyl CoA Synthetase  C140, no gene assigned.
- (R)-3-hydroxytetradecanoyl-coa + H2O → 3 Hydroxytetradecanoic acid + Coenzyme A + H+ in the cytosol. R hydroxy acyl CoA thioesterase  C140, encoded by k141_60_48.
- 3 hydroxy cis myristol 7 en + ATP + Coenzyme A → (R)-3-hydroxy-cis-myristol-7-eoyl-CoA + AMP + Diphosphate in the cytosol. R 3 Hydroxyacid Acyl CoA Synthetase  C141, no gene assigned.
- (R)-3-hydroxy-cis-myristol-7-eoyl-CoA + H2O → 3 hydroxy cis myristol 7 en + Coenzyme A + H+ in the cytosol. R hydroxy acyl CoA thioesterase  C141, encoded by k141_60_48.
- 3 hydroxy 5Z 8Z tetradecedienic acid + ATP + Coenzyme A → 3 hydroxy 5Z 8Z tetradecedienyl CoA + AMP + Diphosphate in the cytosol. R 3 Hydroxyacid Acyl CoA Synthetase  C142, no gene assigned.
- 3 hydroxy 5Z 8Z tetradecedienyl CoA ⇌ H2O + Trans cis cis tetradec 2 5 8 trienoyl CoA in the cytosol. 3 hydroxyacyl Coa dehydratase   3R  3 hydroxy 5Z 8Z  tetradecedienyl CoA, no gene assigned.
- 3 hydroxy 5Z 8Z tetradecedienyl CoA + H2O → 3 hydroxy 5Z 8Z tetradecedienic acid + Coenzyme A + H+ in the cytosol. R hydroxy acyl CoA thioesterase  C142, encoded by k141_60_48.
- 3 Hydroxyhexadecanoic acid + ATP + Coenzyme A → 3 Hydroxyhexadecanoyl CoA + AMP + Diphosphate in the cytosol. R 3 Hydroxyacid Acyl CoA Synthetase  C160, no gene assigned.
- 3 Hydroxyhexadecanoyl CoA + H2O → 3 Hydroxyhexadecanoic acid + Coenzyme A + H+ in the cytosol. R hydroxy acyl CoA thioesterase  C160, encoded by k141_60_48.
- 3 Hydroxypentanoic acid + ATP + Coenzyme A → 3 Hydroxpypentoyl CoA + AMP + Diphosphate in the cytosol. R 3 Hydroxyacid Acyl CoA Synthetase  C50, no gene assigned.
- 3 Hydroxpypentoyl CoA + H2O → 3 Hydroxypentanoic acid + Coenzyme A + H+ in the cytosol. R hydroxy acyl CoA thioesterase  C50, encoded by k141_60_48.
- 3 hydroxyhexanoic acid + ATP + Coenzyme A → (R)-Hydroxyhexanoyl-CoA + AMP + Diphosphate in the cytosol. R 3 Hydroxyacid Acyl CoA Synthetase  C60, no gene assigned.
- (R)-Hydroxyhexanoyl-CoA + H2O → 3 hydroxyhexanoic acid + Coenzyme A + H+ in the cytosol. R hydroxy acyl CoA thioesterase  C60, encoded by k141_60_48.
- 3 hydroxyoctanoic acid + ATP + Coenzyme A → (R)-Hydroxyoctanoyl-CoA + AMP + Diphosphate in the cytosol. R 3 Hydroxyacid Acyl CoA Synthetase  C80, no gene assigned.
- (R)-Hydroxyoctanoyl-CoA + H2O → 3 hydroxyoctanoic acid + Coenzyme A + H+ in the cytosol. R hydroxy acyl CoA thioesterase  C80, encoded by k141_60_48.
- 3 Hydroxy 4 acetylthiobutanoic acid + ATP + Coenzyme A → 3 Hydroxy 4 acetylthiobutanyl CoA + AMP + Diphosphate in the cytosol. R 3 Hydroxyacid Acyl CoA Synthetase  Acetylthio C40, no gene assigned.
- 3 Hydroxy 4 acetylthiobutanyl CoA + H2O → 3 Hydroxy 4 acetylthiobutanoic acid + Coenzyme A + H+ in the cytosol. R hydroxy acetylthio acyl CoA thioesterase  Acetylthio C40, encoded by k141_60_48.